A KEGG organism pathway
Organism: Shigella dysenteriae 1617 (serotype 1) (Prokaryotes > Bacteria > Enterobacteria > Shigella) (part 3 of 3)
Projected from a reference pathway through KEGG orthologs, so not all of it need apply to this organism.

[Further reactions]
- ADP <=> ATP. ATP + NDP <=> ADP + Nucleoside triphosphate (R00331, EC 2.7.4.6). Catalysed by nucleoside-diphosphate kinase: Asd1617_03655.
- L-Glutamate 5-semialdehyde <=> L-Glutamyl 5-phosphate. L-Glutamate 5-semialdehyde + Orthophosphate + NADP+ <=> L-Glutamyl 5-phosphate + NADPH + H+ (R03313, EC 1.2.1.41). Catalysed by glutamate-5-semialdehyde dehydrogenase: Asd1617_00610.
- N-Acetyl-L-glutamate 5-semialdehyde <=> N-Acetyl-L-glutamate 5-phosphate. N-Acetyl-L-glutamate 5-semialdehyde + Orthophosphate + NADP+ <=> N-Acetyl-L-glutamate 5-phosphate + NADPH + H+ (R03443, EC 1.2.1.38). Catalysed by N-acetyl-gamma-glutamyl-phosphate reductase: Asd1617_04986.
- L-Ornithine <=> Putrescine. L-Ornithine <=> Putrescine + CO2 (R00670, EC 4.1.1.17). Catalysed by ornithine decarboxylase: Asd1617_04152.
- S-Adenosylmethioninamine + Putrescine <=> Spermidine. S-Adenosylmethioninamine + Putrescine <=> 5'-Methylthioadenosine + Spermidine (R01920, EC 2.5.1.16). Catalysed by spermidine synthase: Asd1617_00033.
- sn-Glycerol 3-phosphate <=> Glycerone phosphate. sn-Glycerol 3-phosphate + NAD+ <=> Glycerone phosphate + NADH + H+ (R00842, EC 1.1.1.94). Catalysed by glycerol-3-phosphate dehydrogenase (NAD(P)+): Asd1617_05291.
- sn-Glycerol 3-phosphate <=> Glycerone phosphate. sn-Glycerol 3-phosphate + NADP+ <=> Glycerone phosphate + NADPH + H+ (R00844, EC 1.1.1.94). Catalysed by glycerol-3-phosphate dehydrogenase (NAD(P)+): Asd1617_05291.
- sn-Glycerol 3-phosphate <=> Glycerone phosphate. sn-Glycerol 3-phosphate + FAD <=> Glycerone phosphate + FADH2 (R00848, EC 1.1.5.3). Catalysed by glycerol-3-phosphate dehydrogenase: Asd1617_03285, Asd1617_04825; glycerol-3-phosphate dehydrogenase subunit B: Asd1617_03286; glycerol-3-phosphate dehydrogenase subunit C: Asd1617_03287.
- sn-Glycerol 3-phosphate <=> 1-Acyl-sn-glycerol 3-phosphate. sn-Glycerol 3-phosphate + Acyl-CoA <=> 1-Acyl-sn-glycerol 3-phosphate + CoA (R00851, EC 2.3.1.15). Catalysed by glycerol-3-phosphate O-acyltransferase: Asd1617_05962.
- sn-Glycerol 3-phosphate <=> 1-Acyl-sn-glycerol 3-phosphate. Acyl phosphate + sn-Glycerol 3-phosphate <=> 1-Acyl-sn-glycerol 3-phosphate + Orthophosphate (R12241, EC 2.3.1.275). Catalysed by acyl phosphate:glycerol-3-phosphate acyltransferase: Asd1617_04326.
- D-Ribulose 5-phosphate <=> D-Xylulose 5-phosphate (R01529, EC 5.1.3.1). Catalysed by ribulose-phosphate 3-epimerase: Asd1617_04877.
- 2-Polyprenyl-6-methoxyphenol <=> 2-Polyprenyl-6-methoxy-1,4-benzoquinone. 2-Polyprenyl-6-methoxyphenol + Oxygen <=> 2-Polyprenyl-6-methoxy-1,4-benzoquinone + H2O (R08773, EC 1.14.13.-). Catalysed by 2-octaprenyl-6-methoxyphenol hydroxylase: Asd1617_04239.
- 2-Polyprenyl-3-methyl-6-methoxy-1,4-benzoquinone <=> 2-Polyprenyl-3-methyl-5-hydroxy-6-methoxy-1,4-benzoquinone. 2-Polyprenyl-3-methyl-6-methoxy-1,4-benzoquinone + Reduced acceptor + Oxygen <=> 2-Polyprenyl-3-methyl-5-hydroxy-6-methoxy-1,4-benzoquinone + Acceptor + H2O (R08775, EC 1.14.13.-). Catalysed by 3-demethoxyubiquinol 3-hydroxylase: Asd1617_00763.
- D-Fructose 6-phosphate <=> D-Fructose 1,6-bisphosphate. ATP + D-Fructose 6-phosphate <=> ADP + D-Fructose 1,6-bisphosphate (R00756, EC 2.7.1.11). Catalysed by 6-phosphofructokinase 1: Asd1617_05033; 6-phosphofructokinase 2: Asd1617_02440.
- D-Fructose 1,6-bisphosphate <=> Glycerone phosphate + D-Glyceraldehyde 3-phosphate (R01068, EC 4.1.2.13). Catalysed by fructose-bisphosphate aldolase, class II: Asd1617_04209, Asd1617_04210, Asd1617_05394; fructose-bisphosphate aldolase, class I: Asd1617_03070.
- D-Glyceraldehyde 3-phosphate <=> Glycerone phosphate (R01015, EC 5.3.1.1). Catalysed by triosephosphate isomerase (TIM): Asd1617_05028.
- D-Glyceraldehyde 3-phosphate <=> 3-Phospho-D-glyceroyl phosphate. D-Glyceraldehyde 3-phosphate + Orthophosphate + NAD+ <=> 3-Phospho-D-glyceroyl phosphate + NADH + H+ (R01061, EC 1.2.1.12). Catalysed by glyceraldehyde 3-phosphate dehydrogenase (phosphorylating): Asd1617_01982, Asd1617_02357.
- D-Glyceraldehyde 3-phosphate + D-Fructose 6-phosphate <=> D-Erythrose 4-phosphate + D-Xylulose 5-phosphate. D-Fructose 6-phosphate + D-Glyceraldehyde 3-phosphate <=> D-Erythrose 4-phosphate + D-Xylulose 5-phosphate (R01067, EC 2.2.1.1). Catalysed by transketolase: Asd1617_03559, Asd1617_03564, Asd1617_04190.
- D-Glyceraldehyde 3-phosphate + Sedoheptulose 7-phosphate <=> D-Xylulose 5-phosphate + D-Ribose 5-phosphate. Sedoheptulose 7-phosphate + D-Glyceraldehyde 3-phosphate <=> D-Ribose 5-phosphate + D-Xylulose 5-phosphate (R01641, EC 2.2.1.1). Catalysed by transketolase: Asd1617_03559, Asd1617_03564, Asd1617_04190.
- D-Ribose 5-phosphate <=> 5-Phospho-alpha-D-ribose 1-diphosphate. ATP + D-Ribose 5-phosphate <=> AMP + 5-Phospho-alpha-D-ribose 1-diphosphate (R01049, EC 2.7.6.1). Catalysed by ribose-phosphate pyrophosphokinase: Asd1617_01651.
- D-Ribose 5-phosphate <=> D-Ribulose 5-phosphate (R01056, EC 5.3.1.6). Catalysed by ribose 5-phosphate isomerase A: Asd1617_04232.
- D-Glyceraldehyde 3-phosphate + Sedoheptulose 7-phosphate <=> D-Erythrose 4-phosphate + D-Fructose 6-phosphate. Sedoheptulose 7-phosphate + D-Glyceraldehyde 3-phosphate <=> D-Erythrose 4-phosphate + D-Fructose 6-phosphate (R08575, EC 2.2.1.2). Catalysed by transaldolase: Asd1617_00009.
- D-Fructose 6-phosphate <=> D-Fructose 1,6-bisphosphate. D-Fructose 1,6-bisphosphate + H2O <=> D-Fructose 6-phosphate + Orthophosphate (R00762, EC 3.1.3.11). Catalysed by fructose-1,6-bisphosphatase II: Asd1617_04199, Asd1617_05018; fructose-1,6-bisphosphatase I: Asd1617_05582.
- 2-Oxoadipate <=> Glutaryl-CoA. 2-Oxoadipate + CoA + NAD+ <=> Glutaryl-CoA + CO2 + NADH + H+ (R01933, EC 1.2.1.-). Catalysed by dihydrolipoyl dehydrogenase: Asd1617_00170; 2-oxoglutarate dehydrogenase E2 component (dihydrolipoamide succinyltransferase): Asd1617_00840.
- Indole <=> L-Tryptophan. L-Serine + Indole <=> L-Tryptophan + H2O (R00674, EC 4.2.1.20). Catalysed by tryptophan synthase alpha chain: Asd1617_01746; tryptophan synthase beta chain: Asd1617_01747.
- S-Adenosyl-L-methionine <=> S-Adenosylmethioninamine. S-Adenosyl-L-methionine + H+ <=> S-Adenosylmethioninamine + CO2 (R00178, EC 4.1.1.50). Catalysed by S-adenosylmethionine decarboxylase: Asd1617_00032.
- Shikimate <=> 3-Dehydroshikimate. Shikimate + NAD+ <=> 3-Dehydroshikimate + NADH + H+ (R06847, EC 1.1.1.282). Catalysed by quinate/shikimate dehydrogenase: Asd1617_01960.
- L-Arginine <=> Agmatine. L-Arginine <=> Agmatine + CO2 (R00566, EC 4.1.1.19). Catalysed by arginine decarboxylase: Asd1617_05351; arginine decarboxylase: Asd1617_04179.
- Agmatine <=> Putrescine. Agmatine + H2O <=> Putrescine + Urea (R01157, EC 3.5.3.11). Catalysed by agmatinase: Asd1617_04188.
- Prephenate <=> 3-(4-Hydroxyphenyl)pyruvate. Prephenate + NAD+ <=> 3-(4-Hydroxyphenyl)pyruvate + CO2 + NADH + H+ (R01728, EC 1.3.1.12). Catalysed by chorismate mutase / prephenate dehydrogenase: Asd1617_03726.
- Isocitrate <=> Oxalosuccinate. Isocitrate + NADP+ <=> Oxalosuccinate + NADPH + H+ (R01899, EC 1.1.1.42). Catalysed by isocitrate dehydrogenase: Asd1617_02716.
- Oxalosuccinate <=> 2-Oxoglutarate. Oxalosuccinate <=> 2-Oxoglutarate + CO2 (R00268, EC 1.1.1.42). Catalysed by isocitrate dehydrogenase: Asd1617_02716.
- (S)-Malate <=> Oxaloacetate. (S)-Malate + Quinone <=> Oxaloacetate + Hydroquinone (R00361, EC 1.1.5.4). Catalysed by malate dehydrogenase (quinone): Asd1617_01091.
- (S)-Malate <=> Fumarate. (S)-Malate <=> Fumarate + H2O (R01082, EC 4.2.1.2). Catalysed by fumarate hydratase D: Asd1617_02565; fumarate hydratase, class I: Asd1617_02453, Asd1617_05551; fumarate hydratase, class II: Asd1617_02452; fumarate hydratase E: Asd1617_04200.
- D-Glucose 1-phosphate <=> alpha-D-Glucose 6-phosphate (R00959, EC 5.4.2.2). Catalysed by phosphoglucomutase: Asd1617_00790.
- alpha-D-Glucose 6-phosphate <=> beta-D-Glucose 6-phosphate (R02739, EC 5.1.3.15, 5.3.1.9). Catalysed by glucose-6-phosphate 1-epimerase: Asd1617_01981; glucose-6-phosphate isomerase: Asd1617_05539.
- beta-D-Glucose 6-phosphate <=> D-Glucono-1,5-lactone 6-phosphate. beta-D-Glucose 6-phosphate + NADP+ <=> D-Glucono-1,5-lactone 6-phosphate + NADPH + H+ (R02736, EC 1.1.1.363, 1.1.1.49). Catalysed by glucose-6-phosphate 1-dehydrogenase: Asd1617_01469.
- D-Glucono-1,5-lactone 6-phosphate <=> 6-Phospho-D-gluconate. D-Glucono-1,5-lactone 6-phosphate + H2O <=> 6-Phospho-D-gluconate (R02035, EC 3.1.1.31). Catalysed by 6-phosphogluconolactonase: Asd1617_02710.
- 6-Phospho-D-gluconate <=> D-Ribulose 5-phosphate. 6-Phospho-D-gluconate + NADP+ <=> D-Ribulose 5-phosphate + CO2 + NADPH + H+ (R01528, EC 1.1.1.44). Catalysed by 6-phosphogluconate dehydrogenase: Asd1617_02993.
- 6-Phospho-D-gluconate <=> D-Ribulose 5-phosphate. 6-Phospho-D-gluconate + NAD+ <=> D-Ribulose 5-phosphate + CO2 + NADH + H+ (R10221, EC 1.1.1.343). Catalysed by 6-phosphogluconate dehydrogenase: Asd1617_02993.
- beta-D-Glucose 6-phosphate <=> D-Glucono-1,5-lactone 6-phosphate. beta-D-Glucose 6-phosphate + NAD+ <=> D-Glucono-1,5-lactone 6-phosphate + NADH + H+ (R10907, EC 1.1.1.363). Catalysed by glucose-6-phosphate 1-dehydrogenase: Asd1617_01469.
- alpha-D-Glucose 6-phosphate <=> beta-D-Fructose 6-phosphate (R02740, EC 5.3.1.9). Catalysed by glucose-6-phosphate isomerase: Asd1617_05539.
- alpha-D-Glucose 6-phosphate <=> D-Fructose 6-phosphate (R13199, EC 5.3.1.9). Catalysed by glucose-6-phosphate isomerase: Asd1617_05539.
- D-Glucose 1-phosphate <=> D-Glucose 6-phosphate (R08639, EC 5.4.2.2). Catalysed by phosphoglucomutase: Asd1617_00790.
- D-Glucose 6-phosphate <=> D-Glucose. ATP + D-Glucose <=> ADP + D-Glucose 6-phosphate (R00299, EC 2.7.1.2). Catalysed by glucokinase: Asd1617_03488.
- D-Gluconic acid <=> 6-Phospho-D-gluconate. ATP + D-Gluconic acid <=> ADP + 6-Phospho-D-gluconate (R01737, EC 2.7.1.12). Catalysed by gluconokinase: Asd1617_04741.
- D-Glucose <=> D-Glucono-1,5-lactone. D-Glucose + Ubiquinone <=> D-Glucono-1,5-lactone + Ubiquinol (R06620, EC 1.1.5.2). Catalysed by quinoprotein glucose dehydrogenase: Asd1617_00039.
- D-Glucose 6-phosphate <=> D-Fructose 6-phosphate (R00771, EC 5.3.1.9). Catalysed by glucose-6-phosphate isomerase: Asd1617_05539.
- 1D-myo-Inositol 3-phosphate <=> myo-Inositol. 1D-myo-Inositol 3-phosphate + H2O <=> myo-Inositol + Orthophosphate (R01187, EC 3.1.3.25). Catalysed by myo-inositol-1(or 4)-monophosphatase: Asd1617_03675.
- Starch <=> D-Glucose 1-phosphate. Starch + Orthophosphate <=> Amylose + D-Glucose 1-phosphate (R02111, EC 2.4.1.1). Catalysed by glycogen phosphorylase: Asd1617_04723, Asd1617_04836; 4-alpha-glucanotransferase: Asd1617_04837.
- Starch <=> Maltose + Dextrin. Starch <=> Dextrin + Maltose (R02112, EC 3.2.1.1). Catalysed by alpha-amylase: Asd1617_01403, Asd1617_04899.
- Maltodextrin <=> Maltose. Maltodextrin + H2O <=> Maltose (R11262, EC 3.2.1.1). Catalysed by alpha-amylase: Asd1617_01403, Asd1617_04899.
- alpha,alpha-Trehalose <=> D-Glucose. alpha,alpha-Trehalose + H2O <=> 2 D-Glucose (R00010, EC 3.2.1.28). Catalysed by alpha,alpha-trehalase: Asd1617_01632, Asd1617_01633.
- L-Homoserine <=> O-Succinyl-L-homoserine. Succinyl-CoA + L-Homoserine <=> CoA + O-Succinyl-L-homoserine (R01777, EC 2.3.1.46). Catalysed by homoserine O-succinyltransferase/O-acetyltransferase: Asd1617_05683.
- O-Succinyl-L-homoserine <=> Succinate + L-Cystathionine. O-Succinyl-L-homoserine + L-Cysteine <=> L-Cystathionine + Succinate (R03260, EC 2.5.1.48). Catalysed by cystathionine gamma-synthase: Asd1617_04966.
- Succinate <=> Succinyl-CoA. ATP + Succinate + CoA <=> ADP + Orthophosphate + Succinyl-CoA (R00405, EC 6.2.1.5). Catalysed by succinyl-CoA synthetase alpha subunit: Asd1617_00842; succinyl-CoA synthetase beta subunit: Asd1617_00841.
- Succinate <=> Fumarate. Quinone + Succinate <=> Hydroquinone + Fumarate (R02164, EC 1.3.5.1). Catalysed by succinate dehydrogenase flavoprotein subunit: Asd1617_00836; succinate dehydrogenase iron-sulfur subunit: Asd1617_00837; succinate dehydrogenase cytochrome b subunit: Asd1617_00834; succinate dehydrogenase membrane anchor subunit: Asd1617_00835; succinate dehydrogenase flavoprotein subunit: Asd1617_05771; succinate dehydrogenase iron-sulfur subunit: Asd1617_05770; succinate dehydrogenase subunit C: Asd1617_05769; succinate dehydrogenase subunit D: Asd1617_05768.
- L-Threonine <=> Glycine. L-Threonine <=> Glycine + Acetaldehyde (R00751, EC 4.1.2.48). Catalysed by threonine aldolase: Asd1617_03229.
- L-Threonine <=> 2-Oxobutanoate. L-Threonine <=> 2-Oxobutanoate + Ammonia (R00996, EC 4.3.1.19). Catalysed by threonine dehydratase: Asd1617_04415, Asd1617_05208.
- Fe-coproporphyrin III <=> Coproporphyrin III. Fe-coproporphyrin III + 2 H+ <=> Coproporphyrin III + Fe2+ (R11329, EC 4.99.1.9). Catalysed by protoporphyrin/coproporphyrin ferrochelatase: Asd1617_00577.
- Aminofructose 6-phosphate <=> Iminoerythrose 4-phosphate. Aminofructose 6-phosphate + D-Ribose 5-phosphate <=> Iminoerythrose 4-phosphate + Sedoheptulose 7-phosphate (R06590, EC 2.2.1.1). Catalysed by transketolase: Asd1617_03559, Asd1617_03564, Asd1617_04190.
- AMP <=> ADP. ATP + AMP <=> 2 ADP (R00127, EC 2.7.4.3). Catalysed by adenylate kinase: Asd1617_00578.
- IMP <=> 1-(5'-Phosphoribosyl)-5-formamido-4-imidazolecarboxamide. IMP + H2O <=> 1-(5'-Phosphoribosyl)-5-formamido-4-imidazolecarboxamide (R01127, EC 3.5.4.10). Catalysed by phosphoribosylaminoimidazolecarboxamide formyltransferase / IMP cyclohydrolase: Asd1617_04911.
- IMP <=> Xanthosine 5'-phosphate. IMP + NAD+ + H2O <=> Xanthosine 5'-phosphate + NADH + H+ (R01130, EC 1.1.1.205). Catalysed by IMP dehydrogenase: Asd1617_03644.
- Xanthosine 5'-phosphate <=> Xanthine. Xanthosine 5'-phosphate + Diphosphate <=> Xanthine + 5-Phospho-alpha-D-ribose 1-diphosphate (R02142, EC 2.4.2.22, 2.4.2.8). Catalysed by hypoxanthine phosphoribosyltransferase: Asd1617_00041; xanthine phosphoribosyltransferase: Asd1617_00618.
- Xanthosine 5'-phosphate <=> Xanthosine. Xanthosine 5'-phosphate + H2O <=> Xanthosine + Orthophosphate (R02719, EC 3.1.3.5). Catalysed by 5'-nucleotidase: Asd1617_00766; 5'/3'-nucleotidase: Asd1617_03949; 5'-nucleotidase / UDP-sugar diphosphatase: Asd1617_00567, Asd1617_06236.
- Xanthosine <=> Xanthine. Xanthosine + Orthophosphate <=> Xanthine + alpha-D-Ribose 1-phosphate (R02297, EC 2.4.2.1). Catalysed by purine-nucleoside phosphorylase: Asd1617_06119; purine/pyrimidine-nucleoside phosphorylase: Asd1617_00449.
- L-Asparagine <=> L-Aspartate. ATP + L-Aspartate + Ammonia <=> AMP + Diphosphate + L-Asparagine (R00483, EC 6.3.1.1). Catalysed by aspartate--ammonia ligase: Asd1617_05241.
- L-Asparagine <=> L-Aspartate. L-Asparagine + H2O <=> L-Aspartate + Ammonia (R00485, EC 3.5.1.1). Catalysed by L-asparaginase: Asd1617_02011, Asd1617_04161; L-asparaginase / beta-aspartyl-peptidase: Asd1617_00948.
- Sulfate <=> Adenylyl sulfate. ATP + Sulfate <=> Diphosphate + Adenylyl sulfate (R00529, EC 2.7.7.4). Catalysed by sulfate adenylyltransferase subunit 1: Asd1617_03956; sulfate adenylyltransferase subunit 2: Asd1617_03958.
- L-Asparagine <=> L-Aspartate. ATP + L-Aspartate + L-Glutamine + H2O <=> AMP + Diphosphate + L-Asparagine + L-Glutamate (R00578, EC 6.3.5.4). Catalysed by asparagine synthase (glutamine-hydrolysing): Asd1617_00764.
- N-Acetylornithine <=> L-Ornithine. N-Acetylornithine + H2O <=> Acetate + L-Ornithine (R00669, EC 3.5.1.16). Catalysed by acetylornithine deacetylase: Asd1617_04985.
- Ethanol <=> Acetaldehyde. Ethanol + NAD+ <=> Acetaldehyde + NADH + H+ (R00754, EC 1.1.1.1). Catalysed by acetaldehyde dehydrogenase / alcohol dehydrogenase: Asd1617_01702; alcohol dehydrogenase, propanol-preferring: Asd1617_02157.
- 5-Phosphoribosylamine <=> 5-Phospho-alpha-D-ribose 1-diphosphate. 5-Phosphoribosylamine + Diphosphate + L-Glutamate <=> L-Glutamine + 5-Phospho-alpha-D-ribose 1-diphosphate + H2O (R01072, EC 2.4.2.14). Catalysed by amidophosphoribosyltransferase: Asd1617_03383.
- L-Leucine <=> 4-Methyl-2-oxopentanoate. L-Leucine + 2-Oxoglutarate <=> 4-Methyl-2-oxopentanoate + L-Glutamate (R01090, EC 2.6.1.42). Catalysed by branched-chain amino acid aminotransferase: Asd1617_05210.
- Phenyllactate <=> Phenylpyruvate. Phenyllactate + NAD+ <=> Phenylpyruvate + NADH + H+ (R01370, EC 1.1.1.237). Catalysed by hydroxycarboxylate dehydrogenase B: Asd1617_01003.
- Phenyllactate <=> Phenylpyruvate. Phenyllactate + NADP+ <=> Phenylpyruvate + NADPH + H+ (R01371, EC 1.1.1.237). Catalysed by hydroxycarboxylate dehydrogenase B: Asd1617_01003.
- alpha-D-Glucose <=> beta-D-Glucose (R01602, EC 5.1.3.3). Catalysed by aldose 1-epimerase: Asd1617_00883, Asd1617_05078.
- beta-D-Glucose <=> beta-D-Glucose 6-phosphate. ATP + beta-D-Glucose <=> ADP + beta-D-Glucose 6-phosphate (R01600, EC 2.7.1.2). Catalysed by glucokinase: Asd1617_03488.
- Apo-[acyl-carrier protein] <=> Acyl-carrier protein. CoA + Apo-[acyl-carrier protein] <=> Adenosine 3',5'-bisphosphate + Acyl-carrier protein (R01625, EC 2.7.8.7). Catalysed by holo-[acyl-carrier protein] synthase: Asd1617_03778; enterobactin synthetase component D / holo-[acyl-carrier protein] synthase: Asd1617_00663.
- alpha-D-Glucose <=> alpha-D-Glucose 6-phosphate. ATP + alpha-D-Glucose <=> ADP + alpha-D-Glucose 6-phosphate (R01786, EC 2.7.1.2). Catalysed by glucokinase: Asd1617_03488.
- (S)-3-Hydroxybutanoyl-CoA <=> Acetoacetyl-CoA. (S)-3-Hydroxybutanoyl-CoA + NAD+ <=> Acetoacetyl-CoA + NADH + H+ (R01975, EC 1.1.1.35). Catalysed by 3-hydroxyacyl-CoA dehydrogenase / enoyl-CoA hydratase / 3-hydroxybutyryl-CoA epimerase: Asd1617_03417; 3-hydroxyacyl-CoA dehydrogenase / enoyl-CoA hydratase / 3-hydroxybutyryl-CoA epimerase / enoyl-CoA isomerase: Asd1617_05122.
- N-Acetylornithine <=> N-Acetyl-L-glutamate 5-semialdehyde. N-Acetylornithine + 2-Oxoglutarate <=> N-Acetyl-L-glutamate 5-semialdehyde + L-Glutamate (R02283, EC 2.6.1.11). Catalysed by acetylornithine/N-succinyldiaminopimelate aminotransferase: Asd1617_04644.
- Bilirubin beta-diglucuronide <=> D-Urobilinogen. Bilirubin beta-diglucuronide + 2 H2O + 3 Reduced acceptor <=> D-Urobilinogen + 2 D-Glucuronate + 3 Acceptor (R04979, EC 3.2.1.31). Catalysed by beta-glucuronidase: Asd1617_02467.
- Prunasin <=> Mandelonitrile. Prunasin + H2O <=> Mandelonitrile + D-Glucose (R02558, EC 3.2.1.21). Catalysed by beta-glucosidase: Asd1617_02920.
- Prunasin <=> Amygdalin. Prunasin + D-Glucose <=> Amygdalin + H2O (R02985, EC 3.2.1.21). Catalysed by beta-glucosidase: Asd1617_02920.
- (S)-3-Hydroxybutanoyl-CoA <=> Crotonoyl-CoA. (S)-3-Hydroxybutanoyl-CoA <=> Crotonoyl-CoA + H2O (R03026, EC 4.2.1.17). Catalysed by 3-hydroxyacyl-CoA dehydrogenase / enoyl-CoA hydratase / 3-hydroxybutyryl-CoA epimerase: Asd1617_03417; 3-hydroxyacyl-CoA dehydrogenase / enoyl-CoA hydratase / 3-hydroxybutyryl-CoA epimerase / enoyl-CoA isomerase: Asd1617_05122.
- (R)-3-(4-Hydroxyphenyl)lactate <=> 3-(4-Hydroxyphenyl)pyruvate. (R)-3-(4-Hydroxyphenyl)lactate + NAD+ <=> 3-(4-Hydroxyphenyl)pyruvate + NADH + H+ (R03337, EC 1.1.1.237). Catalysed by hydroxycarboxylate dehydrogenase B: Asd1617_01003.
- (R)-3-(4-Hydroxyphenyl)lactate <=> 3-(4-Hydroxyphenyl)pyruvate. (R)-3-(4-Hydroxyphenyl)lactate + NADP+ <=> 3-(4-Hydroxyphenyl)pyruvate + NADPH + H+ (R03339, EC 1.1.1.237). Catalysed by hydroxycarboxylate dehydrogenase B: Asd1617_01003.
- 5-Phosphoribosylamine <=> 5'-Phosphoribosylglycinamide. ATP + 5-Phosphoribosylamine + Glycine <=> ADP + Orthophosphate + 5'-Phosphoribosylglycinamide (R04144, EC 6.3.4.13). Catalysed by phosphoribosylamine---glycine ligase: Asd1617_04912.
- 5'-Phosphoribosylglycinamide <=> 5'-Phosphoribosyl-N-formylglycinamide. 10-Formyltetrahydrofolate + 5'-Phosphoribosylglycinamide <=> Tetrahydrofolate + 5'-Phosphoribosyl-N-formylglycinamide (R04325, EC 2.1.2.2). Catalysed by phosphoribosylglycinamide formyltransferase 1: Asd1617_03617.
- 5'-Phosphoribosyl-N-formylglycinamide <=> 2-(Formamido)-N1-(5'-phosphoribosyl)acetamidine. ATP + 5'-Phosphoribosyl-N-formylglycinamide + L-Glutamine + H2O <=> ADP + Orthophosphate + 2-(Formamido)-N1-(5'-phosphoribosyl)acetamidine + L-Glutamate (R04463, EC 6.3.5.3). Catalysed by phosphoribosylformylglycinamidine synthase: Asd1617_03700.
- 2-(Formamido)-N1-(5'-phosphoribosyl)acetamidine <=> Aminoimidazole ribotide. ATP + 2-(Formamido)-N1-(5'-phosphoribosyl)acetamidine <=> ADP + Orthophosphate + Aminoimidazole ribotide (R04208, EC 6.3.3.1). Catalysed by phosphoribosylformylglycinamidine cyclo-ligase: Asd1617_03616.
- Aminoimidazole ribotide <=> 5-Carboxyamino-1-(5-phospho-D-ribosyl)imidazole. ATP + Aminoimidazole ribotide + HCO3- <=> ADP + Orthophosphate + 5-Carboxyamino-1-(5-phospho-D-ribosyl)imidazole (R07404, EC 6.3.4.18). Catalysed by 5-(carboxyamino)imidazole ribonucleotide synthase: Asd1617_00335.
- 5-Carboxyamino-1-(5-phospho-D-ribosyl)imidazole <=> 1-(5-Phospho-D-ribosyl)-5-amino-4-imidazolecarboxylate (R07405, EC 5.4.99.18). Catalysed by 5-(carboxyamino)imidazole ribonucleotide mutase: Asd1617_00336.
- 1-(5-Phospho-D-ribosyl)-5-amino-4-imidazolecarboxylate <=> 1-(5'-Phosphoribosyl)-5-amino-4-(N-succinocarboxamide)-imidazole. ATP + 1-(5-Phospho-D-ribosyl)-5-amino-4-imidazolecarboxylate + L-Aspartate <=> ADP + Orthophosphate + 1-(5'-Phosphoribosyl)-5-amino-4-(N-succinocarboxamide)-imidazole (R04591, EC 6.3.2.6). Catalysed by phosphoribosylaminoimidazole-succinocarboxamide synthase: Asd1617_03589.
- 1-(5'-Phosphoribosyl)-5-amino-4-(N-succinocarboxamide)-imidazole <=> 1-(5'-Phosphoribosyl)-5-amino-4-imidazolecarboxamide. 1-(5'-Phosphoribosyl)-5-amino-4-(N-succinocarboxamide)-imidazole <=> Fumarate + 1-(5'-Phosphoribosyl)-5-amino-4-imidazolecarboxamide (R04559, EC 4.3.2.2). Catalysed by adenylosuccinate lyase: Asd1617_02721.
- 1-(5'-Phosphoribosyl)-5-amino-4-imidazolecarboxamide <=> 1-(5'-Phosphoribosyl)-5-formamido-4-imidazolecarboxamide. 10-Formyltetrahydrofolate + 1-(5'-Phosphoribosyl)-5-amino-4-imidazolecarboxamide <=> Tetrahydrofolate + 1-(5'-Phosphoribosyl)-5-formamido-4-imidazolecarboxamide (R04560, EC 2.1.2.3). Catalysed by phosphoribosylaminoimidazolecarboxamide formyltransferase / IMP cyclohydrolase: Asd1617_04911.
- 5'-Phosphoribosylglycinamide <=> 5'-Phosphoribosyl-N-formylglycinamide. Formate + ATP + 5'-Phosphoribosylglycinamide <=> ADP + Orthophosphate + 5'-Phosphoribosyl-N-formylglycinamide (R06974, EC 6.3.1.21). Catalysed by phosphoribosylglycinamide formyltransferase 2: Asd1617_01466.
- (2S,3S)-3-Hydroxy-2-methylbutanoyl-CoA <=> 2-Methylacetoacetyl-CoA. (2S,3S)-3-Hydroxy-2-methylbutanoyl-CoA + NAD+ <=> 2-Methylacetoacetyl-CoA + NADH + H+ (R04203, EC 1.1.1.35). Catalysed by 3-hydroxyacyl-CoA dehydrogenase / enoyl-CoA hydratase / 3-hydroxybutyryl-CoA epimerase: Asd1617_03417; 3-hydroxyacyl-CoA dehydrogenase / enoyl-CoA hydratase / 3-hydroxybutyryl-CoA epimerase / enoyl-CoA isomerase: Asd1617_05122.
- (2S,3S)-3-Hydroxy-2-methylbutanoyl-CoA <=> 2-Methylbut-2-enoyl-CoA. (2S,3S)-3-Hydroxy-2-methylbutanoyl-CoA <=> 2-Methylbut-2-enoyl-CoA + H2O (R04204, EC 4.2.1.17). Catalysed by 3-hydroxyacyl-CoA dehydrogenase / enoyl-CoA hydratase / 3-hydroxybutyryl-CoA epimerase: Asd1617_03417; 3-hydroxyacyl-CoA dehydrogenase / enoyl-CoA hydratase / 3-hydroxybutyryl-CoA epimerase / enoyl-CoA isomerase: Asd1617_05122.
- 2-Octaprenyl-3-methyl-5-hydroxy-6-methoxy-1,4-benzoquinone <=> Ubiquinone-8. 2-Octaprenyl-3-methyl-5-hydroxy-6-methoxy-1,4-benzoquinone + S-Adenosyl-L-methionine <=> Ubiquinone-8 + S-Adenosyl-L-homocysteine (R05614, EC 2.1.1.64). Catalysed by 2-polyprenyl-6-hydroxyphenyl methylase / 3-demethylubiquinone-9 3-methyltransferase: Asd1617_03271.
- UDP-glucose <=> D-Glucose 1-phosphate. UTP + D-Glucose 1-phosphate <=> Diphosphate + UDP-glucose (R00289, EC 2.7.7.9). Catalysed by UTP--glucose-1-phosphate uridylyltransferase: Asd1617_01690, Asd1617_02987.
- D-Fructose <=> D-Fructose 6-phosphate. ATP + D-Fructose <=> ADP + D-Fructose 6-phosphate (R00760, EC 2.7.1.4). Catalysed by fructokinase: Asd1617_00434.
- Sucrose <=> D-Fructose. Sucrose + H2O <=> D-Fructose + D-Glucose (R00801, EC 3.2.1.20, 3.2.1.26). Catalysed by alpha-glucosidase: Asd1617_00415; beta-fructofuranosidase: Asd1617_03442.
- UDP-glucose <=> alpha,alpha'-Trehalose 6-phosphate. UDP-glucose + alpha-D-Glucose 6-phosphate <=> UDP + alpha,alpha'-Trehalose 6-phosphate (R02737, EC 2.4.1.15). Catalysed by trehalose 6-phosphate synthase: Asd1617_01550.
- Enzyme N6-(dihydrolipoyl)lysine + NAD+ <=> Enzyme N6-(lipoyl)lysine + NADH + H+ (R07618, EC 1.8.1.4). Catalysed by dihydrolipoyl dehydrogenase: Asd1617_00170.
- Sinigrin-6-phosphate + H2O <=> Allyl isothiocyanate + Sulfate + D-Glucose 6-phosphate (R13792, EC 3.2.1.86). Catalysed by 6-phospho-beta-glucosidase: Asd1617_03910, Asd1617_04247.

[Other genes on the map]
- Asd1617_04826: Thiosulfate sulfurtransferase glpE [K02439; EC 2.8.1.1]
- Asd1617_02764: Fatty acid/phospholipid synthesis protein plsX [K03621; EC 2.3.1.274]
- Asd1617_04445: Sterol binding protein [K24843]

Name of this pathway: Biosynthesis of secondary metabolites - Shigella dysenteriae 1617 (serotype 1)
KEGG pathway sdz01110

[Modules complete in this genome]
- Valine/isoleucine biosynthesis, pyruvate => valine / 2-oxobutanoate => isoleucine (M00019)
- Cysteine biosynthesis, serine => cysteine (M00021)
- Shikimate pathway, phosphoenolpyruvate + erythrose-4P => chorismate (M00022)
- Tryptophan biosynthesis, chorismate => tryptophan (M00023)
- Phenylalanine biosynthesis, chorismate => phenylpyruvate => phenylalanine (M00024)
- Riboflavin biosynthesis, plants and bacteria, GTP => riboflavin/FMN/FAD (M00125)
- C10-C20 isoprenoid biosynthesis, bacteria (M00364)
- Histidine biosynthesis, PRPP => histidine (M00026)
- Glyoxylate cycle (M00012)
- Pantothenate biosynthesis, valine/L-aspartate => pantothenate (M00119)
- Threonine biosynthesis, aspartate => homoserine => threonine (M00018)
- Heme biosynthesis, plants and bacteria, glutamate => heme (M00121)
- C5 isoprenoid biosynthesis, non-mevalonate pathway (M00096)
- Leucine biosynthesis, 2-oxoisovalerate => 2-oxoisocaproate (M00432)
- Siroheme biosynthesis, glutamyl-tRNA => siroheme (M00846)
- dTDP-L-Rha biosynthesis, Glc-1P => dTDP-L-Rha (M00793)

[Related pathways]
- Glycolysis / Gluconeogenesis; Citrate cycle (TCA cycle); Pentose phosphate pathway; Ascorbate and aldarate metabolism; Ubiquinone and other terpenoid-quinone biosynthesis; Arginine biosynthesis; Purine metabolism; Alanine, aspartate and glutamate metabolism; Glycine, serine and threonine metabolism; Monobactam biosynthesis; Cysteine and methionine metabolism; Valine, leucine and isoleucine degradation; Valine, leucine and isoleucine biosynthesis; Lysine biosynthesis; Carbapenem biosynthesis; Histidine metabolism; Tryptophan metabolism; Phenylalanine, tyrosine and tryptophan biosynthesis; Novobiocin biosynthesis; Phosphonate and phosphinate metabolism; Cyanoamino acid metabolism; Starch and sucrose metabolism; Streptomycin biosynthesis; Polyketide sugar unit biosynthesis; Acarbose and validamycin biosynthesis; Glycerophospholipid metabolism; alpha-Linolenic acid metabolism; Glyoxylate and dicarboxylate metabolism; Butanoate metabolism; Riboflavin metabolism; Pantothenate and CoA biosynthesis; Porphyrin metabolism; Terpenoid backbone biosynthesis; Biosynthesis of various plant secondary metabolites; Biosynthesis of siderophore group nonribosomal peptides
